# Teichoic acid biosynthesis - Neomoorella thermoacetica DSM 521
KEGG pathway mtho00552
Organism: Neomoorella thermoacetica DSM 521 (Prokaryotes > Bacteria > Clostridia > Neomoorella)
Projected from a reference pathway through KEGG orthologs, so not all of it need apply to this organism.
Class: Metabolism > Glycan biosynthesis and metabolism

Reactions:
  di-trans,poly-cis-Undecaprenyl diphosphate => di-trans,poly-cis-Undecaprenyl phosphate. di-trans,poly-cis-Undecaprenyl diphosphate + H2O <=> di-trans,poly-cis-Undecaprenyl phosphate + Orthophosphate (R05627, EC 3.6.1.27). Catalysed by undecaprenyl-diphosphatase: uppP (MOTHE_c05180); undecaprenyl-diphosphatase: bcrC2 (MOTHE_c14700).
  UDP-N-acetyl-D-glucosamine + di-trans,poly-cis-Undecaprenyl phosphate => N-Acetyl-alpha-D-glucosaminyl-diphospho-ditrans,octacis-undecaprenol. UDP-N-acetyl-D-glucosamine + di-trans,poly-cis-Undecaprenyl phosphate <=> N-Acetyl-alpha-D-glucosaminyl-diphospho-ditrans,octacis-undecaprenol + UMP (R12859, EC 2.7.8.33). Catalysed by UDP-GlcNAc:undecaprenyl-phosphate/decaprenyl-phosphate GlcNAc-1-phosphate transferase: tagO (MOTHE_c02300).
  N-Acetyl-alpha-D-glucosaminyl-diphospho-ditrans,octacis-undecaprenol + UDP-N-acetyl-D-mannosamine => N-Acetyl-beta-D-mannosaminyl-(1->4)-N-acetyl-alpha-D-glucosaminyl-diphospho-ditrans,octacis-undecaprenol. UDP-N-acetyl-D-mannosamine + N-Acetyl-alpha-D-glucosaminyl-diphospho-ditrans,octacis-undecaprenol <=> N-Acetyl-beta-D-mannosaminyl-(1->4)-N-acetyl-alpha-D-glucosaminyl-diphospho-ditrans,octacis-undecaprenol + UDP (R06129, EC 2.4.1.187). Catalysed by N-acetylglucosaminyldiphosphoundecaprenol N-acetyl-beta-D-mannosaminyltransferase: tagA (MOTHE_c24430).
  UDP-D-glucose + 1,2-Diacyl-sn-glycerol => alpha-Glc-DAG. UDP-D-glucose + 1,2-Diacyl-sn-glycerol <=> UDP + alpha-Glc-DAG (R12902, EC 2.4.1.337). Catalysed by 1,2-diacylglycerol 3-alpha-glucosyltransferase: mgs (MOTHE_c10970).

Other genes on the map:
  yvhJ (MOTHE_c13880): putative transcriptional regulator YvhJ [K01005; EC 2.7.8.-]
  lytR3 (MOTHE_c24440): transcriptional regulator LytR [K01005; EC 2.7.8.-]
